A KEGG organism pathway
Organism: Burkholderia sp. PAMC 26561 (Prokaryotes > Bacteria > Betaproteobacteria > Burkholderia)
Projected from a reference pathway through KEGG orthologs, so not all of it need apply to this organism.

## Genes
  rpoB (AXG89_04395): DNA-directed RNA polymerase subunit beta [K03043; EC 2.7.7.6]
  AXG89_04390: DNA-directed RNA polymerase subunit beta' [K03046; EC 2.7.7.6]
  AXG89_04230: DNA-directed RNA polymerase subunit alpha [K03040; EC 2.7.7.6]
  AXG89_10050: DNA-directed RNA polymerase subunit omega [K03060; EC 2.7.7.6]

The pathway described above: RNA polymerase - Burkholderia sp. PAMC 26561
KEGG pathway bum03020
Class: Genetic Information Processing > Transcription
